TBepi3207 (celawson87/reverseEcology): Valine, leucine and isoleucine degradation
Organism: an organism or community that the file does not name
11 reactions and 4 genes.
The model file names no subsystems; reactions are grouped by the subsystem or pathway that their identifiers have in BiGG, VMH, KEGG or MetaCyc, so a group may be only a fragment of its pathway.

1. (S)-3-Hydroxyisobutyryl-CoA hydro-lyase, EC 4.2.1.17
   H2O + Methacrylyl-CoA ⇌ (S)-3-Hydroxyisobutyryl-CoA  (cytosol)
   Genes: TBepi3207_CDS_711 or TBepi3207_CDS_681

2. L-Leucine:2-oxoglutarate aminotransferase, EC 2.6.1.42, 2.6.1.6, 2.6.1.67
   2-Oxoglutarate + L-Leucine ⇌ L-Glutamate + 4MOP  (cytosol)
   Genes: TBepi3207_CDS_688

3. L-Isoleucine:2-oxoglutarate aminotransferase, EC 2.6.1.42
   2-Oxoglutarate + L-Isoleucine ⇌ L-Glutamate + 3MOP  (cytosol)
   Genes: TBepi3207_CDS_688

4. L-Valine:2-oxoglutarate aminotransferase, EC 2.6.1.42, 2.6.1.6
   2-Oxoglutarate + L-Valine ⇌ L-Glutamate + 3-Methyl-2-oxobutanoate  (cytosol)
   Genes: TBepi3207_CDS_688

5. rxn07430, EC 1.2.4.4
   TPP + H+ + 3-Methyl-2-oxobutanoate → CO2 + 2-Methyl-1-hydroxypropyl-TPP  (cytosol)
   Genes: TBepi3207_CDS_900 and TBepi3207_CDS_900

6. rxn07431, EC 1.2.4.4
   Lipoamide + 2-Methyl-1-hydroxypropyl-TPP ⇌ TPP + S-(2-Methylpropionyl)-dihydrolipoamide  (cytosol)
   Genes: TBepi3207_CDS_900 and TBepi3207_CDS_900

7. rxn07435, EC 1.2.4.4
   Lipoamide + 2-Methyl-1-hydroxybutyl-TPP ⇌ TPP + S-(2-Methylbutanoyl)-dihydrolipoamide-E  (cytosol)
   Genes: TBepi3207_CDS_900 and TBepi3207_CDS_900

8. rxn07434, EC 1.2.4.4
   TPP + H+ + 3MOP → CO2 + 2-Methyl-1-hydroxybutyl-TPP  (cytosol)
   Genes: TBepi3207_CDS_900 and TBepi3207_CDS_900

9. rxn07432, EC 1.2.4.4
   TPP + H+ + 4MOP → CO2 + 3-Methyl-1-hydroxybutyl-TPP  (cytosol)
   Genes: TBepi3207_CDS_900 and TBepi3207_CDS_900

10. rxn07433, EC 1.2.4.4
   Lipoamide + 3-Methyl-1-hydroxybutyl-TPP ⇌ TPP + S-(3-Methylbutanoyl)-dihydrolipoamide-E  (cytosol)
   Genes: TBepi3207_CDS_900 and TBepi3207_CDS_900

11. (2S,3S)-3-Hydroxy-2-methylbutanoyl-CoA hydro-liase, EC 4.2.1.17
   2-methyl-3-hydroxy-butyryl-CoA ⇌ H2O + Tiglyl-CoA  (cytosol)
   Genes: TBepi3207_CDS_711 or TBepi3207_CDS_681

Genes: TBepi3207_CDS_711, TBepi3207_CDS_681, TBepi3207_CDS_688, TBepi3207_CDS_900